L-serine degradation in an organism or community that the file does not name
Subsystem of Cecum.out.p_ctg.gfa.seq.fa.len.linear.fa.bin.684 (ParkinsonLab/ChickenGIT_modeling), a genome-scale metabolic model of an organism or community that the file does not name. It holds 3 reactions and 1 gene.

reaction | equation | compartment | EC | gene rule | PMID
rxn00165_c0: L-serine ammonia-lyase | L-Serine => Pyruvate + NH3 | cytosol | 4.3.1.17, 4.2.1.13 | sequence_3_130839_129643 | -
rxn00426_c0: L-Serine hydro-lyase (deaminating) | L-Serine <=> H2O + Dehydroalanine | cytosol | 4.3.1.17, 4.2.1.13 | sequence_3_130839_129643 | -
rxn14245_c0: 2-Aminoacrylate aminohydrolase | H2O + Dehydroalanine => Pyruvate + NH3 | cytosol | 4.3.1.17, 4.2.1.13 | sequence_3_130839_129643 | -